One subsystem of Biosynthesis of various nucleotide sugars (AlexandruMihai18/Cellular-Signaling-Benchmark), a genome-scale metabolic model of an organism or community that the file does not name: 4 reactions.
The model file names no subsystems; reactions are grouped by the subsystem or pathway that their identifiers have in BiGG, VMH, KEGG or MetaCyc, so a group may be only a fragment of its pathway.

reaction | equation | compartment | EC | gene rule | PMID
rn:R00885 | D-Mannose1-phosphate <-> GDP-mannose | biosynthesis of various nucleotide sugars | - | - | -
rn:R00888 | GDP-mannose -> GDP-4-dehydro-D-rhamnose | biosynthesis of various nucleotide sugars | - | - | -
rn:R05692 | GDP-4-dehydro-D-rhamnose -> GDP-L-fucose | biosynthesis of various nucleotide sugars | - | - | -
rn:R01811 | Neu5Ac -> N-Acetyl-D-mannosamine | biosynthesis of various nucleotide sugars | - | - | -

Subsystem: Fructose and mannose metabolism